One subsystem of AGORA2 Staphylococcus aureus M1063, a genome-scale metabolic model of Staphylococcus aureus M1063, version 2.01: 10 reactions and 9 genes.

- 5-amino-1-(5-phospho-D-ribosyl)imidazole-4-carboxylate + H+ -> 5-amino-1-(5-phospho-D-ribosyl)imidazole + CO2 in the cytosol. 5aizc decarboxylase (EC 4.1.1.21), encoded by (U5G_RS13535 and U5G_RS13530) or U5G_RS13535 or U5G_RS13530.
- Adenosine + H2O -> Adenine + D-ribose in the cytosol. adenosine hydrolase (EC 3.2.2.8), encoded by U5G_RS09610.
- 2-deoxyadenosine + phosphate <-> 2-Deoxy-D-ribose 1-phosphate + Adenine in the cytosol. Purine-Nucleoside Phosphorylase (Deoxyadenosine) (EC 2.4.2.1), encoded by U5G_RS09085 or U5G_RS05655.
- Deoxyguanosine + phosphate <-> 2-Deoxy-D-ribose 1-phosphate + Guanine in the cytosol. Purine-Nucleoside Phosphorylase (Deoxyguanosine) (EC 2.4.2.1, 2.4.2.4), encoded by U5G_RS05655 or U5G_RS09085.
- Deoxyinosine + phosphate <-> 2-Deoxy-D-ribose 1-phosphate + Hypoxanthine in the cytosol. Purine-Nucleoside Phosphorylase (Deoxyinosine) (EC 2.4.2.1, 2.4.2.4), encoded by U5G_RS05655 or U5G_RS09085.
- Inosine + phosphate <-> Hypoxanthine + alpha-D-Ribose 1-phosphate in the cytosol. Purine-Nucleoside Phosphorylase (Inosine) (EC 2.4.2.1, 2.4.2.15), encoded by U5G_RS09085 or U5G_RS05655.
- Guanosine + phosphate <-> Guanine + alpha-D-Ribose 1-phosphate in the cytosol. Purine-Nucleoside Phosphorylase (Guanosine) (EC 2.4.2.1, 2.4.2.15), encoded by U5G_RS05655 or U5G_RS09085.
- H2O + IMP -> Inosine + phosphate in the cytosol. 5-Nucleotidase (IMP) (EC 3.1.3.5, 3.1.3.99), encoded by U5G_RS08605.
- 5-Phospho-alpha-D-ribose 1-diphosphate + Xanthine -> Diphosphate + Xanthosine 5-phosphate in the cytosol. xanthine phosphoribosyltransferase (EC 2.4.2.22, 2.4.2.8), encoded by 1158463.3.1113.peg.
- Diphosphate + Xanthosine 5-phosphate <-> 5-Phospho-alpha-D-ribose 1-diphosphate + Xanthine in the cytosol. Xanthine phosphoribosyltransferase, reversible (EC 2.4.2.22, 2.4.2.8), encoded by U5G_RS10800 or U5G_RS10305.

Subsystem: Purine catabolism